2-Oxocarboxylic acid metabolism - Mixta theicola
KEGG pathway mthi01210
Organism: Mixta theicola (Prokaryotes > Bacteria > Enterobacteria > Mixta)
Genes are placed on KEGG's reference pathway by orthology. The organism may not use every step.
Class: Pathway map

2-Oxocarboxylic acids, also called 2-oxo acids and alpha-keto acids, are the most elementary set of metabolites that includes pyruvate (2-oxopropanoate), 2-oxobutanoate, oxaloacetate (2-oxosuccinate) and 2-oxoglutarate. This diagram illustrates the architecture of chain extension and modification reaction modules for 2-oxocarboxylic acids. The chain extension module RM001 is a tricarboxylic pathway where acetyl-CoA derived carbon is used to extend the chain length by one. The chain modification modules RM002 (including RM032) and RM033, together with a reductive amination step (RC00006 or RC00036), generate basic and branched-chain amino acids, respectively. The modification module RM030 is used in the biosynthesis of glucosinolates, a class of plant secondary metabolites, for conversion to oxime followed by addition of thio-glucose moiety. Furthermore, the chain extension from 2-oxoadipate to 2-oxosuberate is followed by coenzyme B biosynthesis in methonogenic archaea.

Valine/isoleucine biosynthesis, pyruvate => valine / 2-oxobutanoate => isoleucine (module M00019, complete in this genome)
1. Pyruvate => (S)-2-Acetolactate. (S)-2-Acetolactate + CO2 <=> 2 Pyruvate (R00226, EC 2.2.1.6). Catalysed by acetolactate synthase I/II/III large subunit: ilvB (C7M52_00217), ilvI (C7M52_02703), budB (C7M52_03589), ilvG (C7M52_03768); acetolactate synthase I/III small subunit: ilvH (C7M52_02702); acetolactate synthase II small subunit: ilvM (C7M52_03769).
2. (S)-2-Acetolactate <=> 3-Hydroxy-3-methyl-2-oxobutanoic acid (R05071, EC 1.1.1.86). Catalysed by ketol-acid reductoisomerase: ilvC (C7M52_03774).
3. 3-Hydroxy-3-methyl-2-oxobutanoic acid => (R)-2,3-Dihydroxy-3-methylbutanoate. (R)-2,3-Dihydroxy-3-methylbutanoate + NADP+ <=> 3-Hydroxy-3-methyl-2-oxobutanoic acid + NADPH + H+ (R04440, EC 1.1.1.86). Catalysed by ketol-acid reductoisomerase: ilvC.
* Alternative to steps 2-3: (S)-2-Acetolactate => (R)-2,3-Dihydroxy-3-methylbutanoate. (R)-2,3-Dihydroxy-3-methylbutanoate + NADP+ <=> (S)-2-Acetolactate + NADPH + H+ (R04439, EC 1.1.1.86). Catalysed by ketol-acid reductoisomerase: ilvC.
4. (R)-2,3-Dihydroxy-3-methylbutanoate => 3-Methyl-2-oxobutanoic acid. (R)-2,3-Dihydroxy-3-methylbutanoate <=> 3-Methyl-2-oxobutanoic acid + H2O (R04441, EC 4.2.1.9). Catalysed by dihydroxy-acid dehydratase: ilvD (C7M52_03771).
5. 3-Methyl-2-oxobutanoic acid <=> L-Valine. L-Valine + 2-Oxoglutarate <=> 3-Methyl-2-oxobutanoic acid + L-Glutamate (R01214, EC 2.6.1.42). Catalysed by branched-chain amino acid aminotransferase: ilvE (C7M52_03770).
6. New starting compound: 2-Oxobutanoate => (S)-2-Aceto-2-hydroxybutanoate. Pyruvate + 2-Oxobutanoate <=> (S)-2-Aceto-2-hydroxybutanoate + CO2 (R08648, EC 2.2.1.6). Catalysed by acetolactate synthase I/II/III large subunit: ilvB, ilvI, budB, ilvG; acetolactate synthase I/III small subunit: ilvH; acetolactate synthase II small subunit: ilvM.
7. (S)-2-Aceto-2-hydroxybutanoate <=> (R)-3-Hydroxy-3-methyl-2-oxopentanoate (R05069, EC 1.1.1.86). Catalysed by ketol-acid reductoisomerase: ilvC.
8. (R)-3-Hydroxy-3-methyl-2-oxopentanoate => (R)-2,3-Dihydroxy-3-methylpentanoate. (R)-2,3-Dihydroxy-3-methylpentanoate + NADP+ <=> (R)-3-Hydroxy-3-methyl-2-oxopentanoate + NADPH + H+ (R05068, EC 1.1.1.86). Catalysed by ketol-acid reductoisomerase: ilvC.
9. (R)-2,3-Dihydroxy-3-methylpentanoate => (S)-3-Methyl-2-oxopentanoic acid. (R)-2,3-Dihydroxy-3-methylpentanoate <=> (S)-3-Methyl-2-oxopentanoic acid + H2O (R05070, EC 4.2.1.9). Catalysed by dihydroxy-acid dehydratase: ilvD.
10. (S)-3-Methyl-2-oxopentanoic acid <=> L-Isoleucine. L-Isoleucine + 2-Oxoglutarate <=> (S)-3-Methyl-2-oxopentanoic acid + L-Glutamate (R02199, EC 2.6.1.42). Catalysed by branched-chain amino acid aminotransferase: ilvE.

Citrate cycle, first carbon oxidation, oxaloacetate => 2-oxoglutarate (module M00010, complete in this genome)
1. Oxaloacetate + Acetyl-CoA => Citrate. Citrate + CoA <=> Acetyl-CoA + H2O + Oxaloacetate (R00351, EC 2.3.3.1). Catalysed by citrate synthase: gltA (C7M52_02181).
2. Citrate => Isocitrate. Citrate <=> cis-Aconitate + H2O (R01325, EC 4.2.1.3). Catalysed by aconitate hydratase: acnA (C7M52_01328); aconitate hydratase 2 / 2-methylisocitrate dehydratase: acnB_1 (C7M52_02643), acnB_2 (C7M52_02903). Then: Isocitrate <=> cis-Aconitate + H2O (R01900, EC 4.2.1.3). Catalysed by aconitate hydratase: acnA; aconitate hydratase 2 / 2-methylisocitrate dehydratase: acnB_1, acnB_2. Alternatively: Citrate <=> Isocitrate (R01324, EC 4.2.1.3). Catalysed by aconitate hydratase: acnA; aconitate hydratase 2 / 2-methylisocitrate dehydratase: acnB_1, acnB_2.
3. Isocitrate => 2-Oxoglutarate. Isocitrate + NADP+ <=> Oxalosuccinate + NADPH + H+ (R01899, EC 1.1.1.42). Catalysed by isocitrate dehydrogenase: icd (C7M52_01812). Then: Oxalosuccinate <=> 2-Oxoglutarate + CO2 (R00268, EC 1.1.1.42). Catalysed by isocitrate dehydrogenase: icd. Alternatively: Isocitrate + NADP+ <=> 2-Oxoglutarate + CO2 + NADPH + H+ (R00267, EC 1.1.1.42). Catalysed by isocitrate dehydrogenase: icd.

Ornithine biosynthesis, glutamate => ornithine (module M00028, complete in this genome)
1. L-Glutamate => N-Acetyl-L-glutamate. Acetyl-CoA + L-Glutamate <=> CoA + N-Acetyl-L-glutamate (R00259, EC 2.3.1.1). Catalysed by amino-acid N-acetyltransferase: argA (C7M52_00283).
2. N-Acetyl-L-glutamate => N-Acetyl-L-glutamate 5-phosphate. ATP + N-Acetyl-L-glutamate <=> ADP + N-Acetyl-L-glutamate 5-phosphate (R02649, EC 2.7.2.8). Catalysed by acetylglutamate kinase: argB (C7M52_03745).
3. N-Acetyl-L-glutamate 5-phosphate => N-Acetyl-L-glutamate 5-semialdehyde. N-Acetyl-L-glutamate 5-semialdehyde + Orthophosphate + NADP+ <=> N-Acetyl-L-glutamate 5-phosphate + NADPH + H+ (R03443, EC 1.2.1.38). Catalysed by N-acetyl-gamma-glutamyl-phosphate reductase: argC (C7M52_03744).
4. N-Acetyl-L-glutamate 5-semialdehyde => N-Acetylornithine. N-Acetylornithine + 2-Oxoglutarate <=> N-Acetyl-L-glutamate 5-semialdehyde + L-Glutamate (R02283, EC 2.6.1.11). Catalysed by acetylornithine/N-succinyldiaminopimelate aminotransferase: argD (C7M52_03154).
5. N-Acetylornithine => L-Ornithine. N-Acetylornithine + H2O <=> Acetate + L-Ornithine (R00669, EC 3.5.1.16). Catalysed by acetylornithine deacetylase: argE (C7M52_03743).

Leucine biosynthesis, 2-oxoisovalerate => 2-oxoisocaproate (module M00432, complete in this genome)
1. 3-Methyl-2-oxobutanoic acid + Acetyl-CoA => alpha-Isopropylmalate. alpha-Isopropylmalate + CoA <=> Acetyl-CoA + 3-Methyl-2-oxobutanoic acid + H2O (R01213, EC 2.3.3.13). Catalysed by 2-isopropylmalate synthase: leuA (C7M52_02704).
2. alpha-Isopropylmalate => (2R,3S)-3-Isopropylmalate. alpha-Isopropylmalate <=> 2-Isopropylmaleate + H2O (R03968, EC 4.2.1.33). Catalysed by 3-isopropylmalate/(R)-2-methylmalate dehydratase large subunit: leuC1 (C7M52_02706); 3-isopropylmalate/(R)-2-methylmalate dehydratase small subunit: leuD1 (C7M52_02707). Then: (2R,3S)-3-Isopropylmalate <=> 2-Isopropylmaleate + H2O (R04001, EC 4.2.1.33). Catalysed by 3-isopropylmalate/(R)-2-methylmalate dehydratase large subunit: leuC1; 3-isopropylmalate/(R)-2-methylmalate dehydratase small subunit: leuD1.
3. (2R,3S)-3-Isopropylmalate => 4-Methyl-2-oxopentanoate. (2R,3S)-3-Isopropylmalate + NAD+ <=> (2S)-2-Isopropyl-3-oxosuccinate + NADH + H+ (R04426, EC 1.1.1.85). Catalysed by 3-isopropylmalate dehydrogenase: leuB (C7M52_02705). Then: 4-Methyl-2-oxopentanoate + CO2 <=> (2S)-2-Isopropyl-3-oxosuccinate (R01652). Non-enzymatic.

Isoleucine biosynthesis, pyruvate => 2-oxobutanoate (module M00535, partly present)
1. Pyruvate => (R)-2-Methylmalate. Reaction R07399. No gene is listed for this step.
2. (R)-2-Methylmalate => 2-Methylmaleate. (R)-2-Methylmalate <=> 2-Methylmaleate + H2O (R03896, EC 4.2.1.35). Catalysed by 3-isopropylmalate/(R)-2-methylmalate dehydratase large subunit: leuC1; 3-isopropylmalate/(R)-2-methylmalate dehydratase small subunit: leuD1.
3. 2-Methylmaleate => D-erythro-3-Methylmalate. 2-Methylmaleate + H2O <=> D-erythro-3-Methylmalate (R03898, EC 4.2.1.35). Catalysed by 3-isopropylmalate/(R)-2-methylmalate dehydratase large subunit: leuC1; 3-isopropylmalate/(R)-2-methylmalate dehydratase small subunit: leuD1.
4. D-erythro-3-Methylmalate => 2-Oxobutanoate. 2-Oxobutanoate + CO2 + NADH + H+ <=> D-erythro-3-Methylmalate + NAD+ (R00994, EC 1.1.1.85). Catalysed by 3-isopropylmalate dehydrogenase: leuB.

Further reactions
* L-Aspartate => 4-Phospho-L-aspartate. ATP + L-Aspartate <=> ADP + 4-Phospho-L-aspartate (R00480, EC 2.7.2.4). Catalysed by aspartate kinase: lysC (C7M52_03891).
* 4-Phospho-L-aspartate => L-Aspartate 4-semialdehyde. L-Aspartate 4-semialdehyde + Orthophosphate + NADP+ <=> 4-Phospho-L-aspartate + NADPH + H+ (R02291, EC 1.2.1.11). Catalysed by aspartate-semialdehyde dehydrogenase: asd (C7M52_03228).
* 2-Oxoglutarate <=> L-Glutamate. L-Alanine + 2-Oxoglutarate <=> Pyruvate + L-Glutamate (R00258, EC 2.6.1.2). Catalysed by alanine-synthesizing transaminase: alaA (C7M52_00742).
* Links 2-Oxoglutarate + L-Phenylalanine and L-Glutamate + Phenylpyruvate. L-Phenylalanine + 2-Oxoglutarate <=> Phenylpyruvate + L-Glutamate (R00694, EC 2.6.1.1). Catalysed by aspartate aminotransferase: aspC (C7M52_01984).
* Links 2-Oxoglutarate + L-Tyrosine and L-Glutamate + 3-(4-Hydroxyphenyl)pyruvate. L-Tyrosine + 2-Oxoglutarate <=> 3-(4-Hydroxyphenyl)pyruvate + L-Glutamate (R00734, EC 2.6.1.1). Catalysed by aspartate aminotransferase: aspC.
* 2-Oxoglutarate => Succinyl-CoA. 2-Oxoglutarate + CoA + NAD+ <=> Succinyl-CoA + CO2 + NADH + H+ (R08549, EC 1.2.1.105). Catalysed by 2-oxoglutarate dehydrogenase E1 component: sucA (C7M52_02176); dihydrolipoyl dehydrogenase: lpdA (C7M52_02664); 2-oxoglutarate dehydrogenase E2 component (dihydrolipoamide succinyltransferase): sucB (C7M52_02175).
* 2-Oxoadipate => Glutaryl-CoA. 2-Oxoadipate + CoA + NAD+ <=> Glutaryl-CoA + CO2 + NADH + H+ (R01933, EC 1.2.1.-). Catalysed by dihydrolipoyl dehydrogenase: lpdA; 2-oxoglutarate dehydrogenase E2 component (dihydrolipoamide succinyltransferase): sucB.
* Pyruvate => Acetyl-CoA. Pyruvate + CoA + NAD+ <=> Acetyl-CoA + CO2 + NADH + H+ (R00209, EC 1.2.1.104). Catalysed by pyruvate dehydrogenase E1 component: aceE (C7M52_02666); dihydrolipoyl dehydrogenase: lpdA; pyruvate dehydrogenase E2 component (dihydrolipoyllysine-residue acetyltransferase): aceF (C7M52_02665).
* (S)-2-Acetolactate => (R)-Acetoin. (S)-2-Acetolactate <=> (R)-Acetoin + CO2 (R02948, EC 4.1.1.5). Catalysed by acetolactate decarboxylase: alsD (C7M52_03588).
* 3-Methyl-2-oxobutanoic acid => 2-Methylpropanoyl-CoA. 3-Methyl-2-oxobutanoic acid + CoA + NAD+ <=> 2-Methylpropanoyl-CoA + CO2 + NADH + H+ (R01210, EC 1.2.1.25). Catalysed by dihydrolipoyl dehydrogenase: lpdA.
* 2-Oxobutanoate <=> (S)-2-Aminobutanoate. (S)-2-Aminobutanoate + 2-Oxoglutarate <=> 2-Oxobutanoate + L-Glutamate (R10991, EC 2.6.1.42). Catalysed by branched-chain amino acid aminotransferase: ilvE.
* (S)-3-Methyl-2-oxopentanoic acid => (S)-2-Methylbutanoyl-CoA. (S)-3-Methyl-2-oxopentanoic acid + CoA + NAD+ <=> (S)-2-Methylbutanoyl-CoA + CO2 + NADH + H+ (R03171, EC 1.2.1.25). Catalysed by dihydrolipoyl dehydrogenase: lpdA.
* Oxaloacetate <=> L-Aspartate. L-Aspartate + 2-Oxoglutarate <=> Oxaloacetate + L-Glutamate (R00355, EC 2.6.1.1). Catalysed by aspartate aminotransferase: aspC.
* alpha-Isopropylmalate => (2R,3S)-3-Isopropylmalate. (2R,3S)-3-Isopropylmalate <=> alpha-Isopropylmalate (R10170, EC 4.2.1.33). Catalysed by 3-isopropylmalate/(R)-2-methylmalate dehydratase large subunit: leuC1; 3-isopropylmalate/(R)-2-methylmalate dehydratase small subunit: leuD1.
* (2R,3S)-3-Isopropylmalate => 4-Methyl-2-oxopentanoate. (2R,3S)-3-Isopropylmalate + NAD+ <=> 4-Methyl-2-oxopentanoate + CO2 + NADH + H+ (R10052, EC 1.1.1.85). Catalysed by 3-isopropylmalate dehydrogenase: leuB.
* 4-Methyl-2-oxopentanoate <=> L-Leucine. L-Leucine + 2-Oxoglutarate <=> 4-Methyl-2-oxopentanoate + L-Glutamate (R01090, EC 2.6.1.42). Catalysed by branched-chain amino acid aminotransferase: ilvE.
* 4-Methyl-2-oxopentanoate => 3-Methylbutanoyl-CoA. 4-Methyl-2-oxopentanoate + CoA + NAD+ <=> 3-Methylbutanoyl-CoA + CO2 + NADH + H+ (R01651, EC 1.2.1.25). Catalysed by dihydrolipoyl dehydrogenase: lpdA.
* 2-(2'-Methylthio)ethylmalic acid <=> 3-(2'-Methylthio)ethylmalic acid (R08620, EC 4.2.1.170). Catalysed by 3-isopropylmalate/(R)-2-methylmalate dehydratase large subunit: leuC1.
* Links 2-Oxo-5-methylthiopentanoic acid and Homomethionine. 2-Oxo-5-methylthiopentanoic acid + L-Amino acid <=> Homomethionine + 2-Oxo acid (R08622, EC 2.6.1.-). Catalysed by branched-chain amino acid aminotransferase: ilvE.
* 2-(3'-Methylthio)propylmalic acid <=> 3-(3'-Methylthio)propylmalic acid (R08624, EC 4.2.1.170). Catalysed by 3-isopropylmalate/(R)-2-methylmalate dehydratase large subunit: leuC1.
* Links 2-Oxo-6-methylthiohexanoic acid and Dihomomethionine. 2-Oxo-6-methylthiohexanoic acid + L-Amino acid <=> Dihomomethionine + 2-Oxo acid (R08626, EC 2.6.1.-). Catalysed by branched-chain amino acid aminotransferase: ilvE.
* 2-(4'-Methylthio)butylmalic acid <=> 3-(4'-Methylthio)butylmalic acid (R08628, EC 4.2.1.170). Catalysed by 3-isopropylmalate/(R)-2-methylmalate dehydratase large subunit: leuC1.
* 2-(5'-Methylthio)pentylmalic acid <=> 3-(5'-Methylthio)pentylmalic acid (R08634, EC 4.2.1.170). Catalysed by 3-isopropylmalate/(R)-2-methylmalate dehydratase large subunit: leuC1.
* 2-(6'-Methylthio)hexylmalic acid <=> 3-(6'-Methylthio)hexylmalic acid (R08641, EC 4.2.1.170). Catalysed by 3-isopropylmalate/(R)-2-methylmalate dehydratase large subunit: leuC1.
* 2-(7'-Methylthio)heptylmalic acid <=> 3-(7'-Methylthio)heptylmalic acid (R08645, EC 4.2.1.170). Catalysed by 3-isopropylmalate/(R)-2-methylmalate dehydratase large subunit: leuC1.

Modules complete in this genome
* Valine/isoleucine biosynthesis, pyruvate => valine / 2-oxobutanoate => isoleucine (M00019)
* Ornithine biosynthesis, glutamate => ornithine (M00028)
* Citrate cycle, first carbon oxidation, oxaloacetate => 2-oxoglutarate (M00010)
* Citrate cycle, second carbon oxidation, 2-oxoglutarate => oxaloacetate (M00011)
* Leucine biosynthesis, 2-oxoisovalerate => 2-oxoisocaproate (M00432)
* Pyruvate oxidation, pyruvate => acetyl-CoA (M00307)

Related pathways
* Citrate cycle (TCA cycle); Arginine biosynthesis; Alanine, aspartate and glutamate metabolism; Glycine, serine and threonine metabolism; Cysteine and methionine metabolism; Valine, leucine and isoleucine biosynthesis; Lysine biosynthesis; Lysine degradation; Pyruvate metabolism; Propanoate metabolism; Methane metabolism
